Biosynthesis of siderophore group nonribosomal peptides in Azospira oryzae (strain ATCC BAA-33 / DSM 13638 / PS)
Subsystem of Path2Models BMID000000140236, a genome-scale metabolic model of Azospira oryzae (strain ATCC BAA-33 / DSM 13638 / PS). It holds 1 reaction and 2 genes.
The model assigns no subsystems; reactions are grouped by the KEGG pathway of their KEGG reaction, so a group may be only a fragment of its pathway. Arrows are two-way because the pipeline did not curate directions.

reaction | equation | compartment | EC | gene rule | PMID
chorismate hydroxymutase | chorismate(2-) <-> isochorismate(2-) | intracellular | 5.4.4.2, 5.4.99.6 | Dsui_2921 or MetaCyc_GHAS_2920_MONOMER | -